A KEGG organism pathway
Organism: Lactiplantibacillus plantarum subsp. plantarum P-8 (Prokaryotes > Bacteria > Bacilli > Lactiplantibacillus)
The steps and any description are KEGG's general ones. This genome's genes are matched to them by orthology.

## Reaction sequence 1
1. L-Glutamate => gamma-L-Glutamyl-L-cysteine. ATP + L-Glutamate + L-Cysteine <=> ADP + Orthophosphate + gamma-L-Glutamyl-L-cysteine (R00894, EC 6.3.2.2). Catalysed by glutamate---cysteine ligase: LBP_cg1906; glutamate---cysteine ligase / glutathione synthase: LBP_cg1917.
2. gamma-L-Glutamyl-L-cysteine => Glutathione. ATP + gamma-L-Glutamyl-L-cysteine + Glycine <=> ADP + Orthophosphate + Glutathione (R00497, EC 6.3.2.3). Catalysed by glutamate---cysteine ligase / glutathione synthase: LBP_cg1917.

## Further reactions
  NADPH + Glutathione disulfide => NADP+ + Glutathione. 2 Glutathione + NADP+ <=> Glutathione disulfide + NADPH + H+ (R00115, EC 1.8.1.7). Catalysed by glutathione reductase (NADPH): LBP_cg0325, LBP_cg0955, LBP_cg1418, LBP_cg2666.
  Glutathione => Glutathione disulfide. Hydrogen peroxide + 2 Glutathione <=> Glutathione disulfide + 2 H2O (R00274, EC 1.11.1.9). Catalysed by glutathione peroxidase: LBP_cg0196.
  Cys-Gly => Glycine + L-Cysteine. Cys-Gly + H2O <=> L-Cysteine + Glycine (R00899, EC 3.4.11.2). Catalysed by aminopeptidase N: LBP_cg0730.
  R-S-Cysteinylglycine => S-Substituted L-cysteine + Glycine. R-S-Cysteinylglycine + H2O <=> S-Substituted L-cysteine + Glycine (R04951, EC 3.4.11.2). Catalysed by aminopeptidase N: LBP_cg0730.
  NADP+ => NADPH. 6-Phospho-D-gluconate + NADP+ <=> D-Ribulose 5-phosphate + CO2 + NADPH + H+ (R01528, EC 1.1.1.44). Catalysed by 6-phosphogluconate dehydrogenase: LBP_cg0954, LBP_cg1167.
  NADP+ => NADPH. beta-D-Glucose 6-phosphate + NADP+ <=> D-Glucono-1,5-lactone 6-phosphate + NADPH + H+ (R02736, EC 1.1.1.363, 1.1.1.49). Catalysed by glucose-6-phosphate 1-dehydrogenase: LBP_cg2194.

This pathway is Glutathione metabolism - Lactiplantibacillus plantarum subsp. plantarum P-8.
KEGG pathway lpr00480
Class: Metabolism > Metabolism of other amino acids
